# Metabolic pathways - Phytobacter diazotrophicus (part 5 of 10)
KEGG pathway pdz01100
Organism: Phytobacter diazotrophicus (Prokaryotes > Bacteria > Enterobacteria > Phytobacter)
The steps and any description are KEGG's general ones. This genome's genes are matched to them by orthology.

[Glycine cleavage system (module M00621, complete in this genome)]
3) Dihydrolipoylprotein <=> Lipoylprotein. Dihydrolipoylprotein + NAD+ <=> Lipoylprotein + NADH + H+ (R03815, EC 1.8.1.4). Catalysed by dihydrolipoyl dehydrogenase: lpdA.
4) From the substrate of step 2: Glycine + Tetrahydrofolate <=> Ammonia + 5,10-Methylenetetrahydrofolate. Glycine + Tetrahydrofolate + NAD+ <=> 5,10-Methylenetetrahydrofolate + Ammonia + CO2 + NADH + H+ (R01221, EC 1.4.1.27). Catalysed by glycine cleavage system P protein (glycine dehydrogenase): gcvP; dihydrolipoyl dehydrogenase: lpdA; glycine cleavage system T protein (aminomethyltransferase): gcvT; glycine cleavage system H protein: gcvH (HHA33_06695).

[Galactose degradation, Leloir pathway, galactose => alpha-D-glucose-1P (module M00632, complete in this genome)]
1) D-Galactose <=> alpha-D-Galactose (R10619, EC 5.1.3.3). Catalysed by aldose 1-epimerase: galM (HHA33_20000).
2) alpha-D-Galactose <=> alpha-D-Galactose 1-phosphate. ATP + alpha-D-Galactose <=> ADP + alpha-D-Galactose 1-phosphate (R01092, EC 2.7.1.6). Catalysed by galactokinase: galK (HHA33_13725), galK (HHA33_19995).
3) alpha-D-Galactose 1-phosphate + UDP-glucose <=> UDP-alpha-D-galactose + D-Glucose 1-phosphate. UDP-glucose + alpha-D-Galactose 1-phosphate <=> D-Glucose 1-phosphate + UDP-alpha-D-galactose (R00955, EC 2.7.7.12). Catalysed by UDPglucose--hexose-1-phosphate uridylyltransferase: galT (HHA33_13730), galT (HHA33_19990).
4) UDP-alpha-D-galactose <=> UDP-glucose. UDP-glucose <=> UDP-alpha-D-galactose (R00291, EC 5.1.3.2). Catalysed by UDP-glucose 4-epimerase: galE (HHA33_19985).

[Leucine biosynthesis, 2-oxoisovalerate => 2-oxoisocaproate (module M00432, complete in this genome)]
1) 3-Methyl-2-oxobutanoic acid + Acetyl-CoA <=> alpha-Isopropylmalate. alpha-Isopropylmalate + CoA <=> Acetyl-CoA + 3-Methyl-2-oxobutanoic acid + H2O (R01213, EC 2.3.3.13). Catalysed by 2-isopropylmalate synthase: leuA (HHA33_07880), leuA (HHA33_23890).
2) alpha-Isopropylmalate => (2R,3S)-3-Isopropylmalate. alpha-Isopropylmalate <=> 2-Isopropylmaleate + H2O (R03968, EC 4.2.1.33). Catalysed by 3-isopropylmalate/(R)-2-methylmalate dehydratase large subunit: leuC (HHA33_23900); 3-isopropylmalate/(R)-2-methylmalate dehydratase small subunit: leuD (HHA33_23905). Then: (2R,3S)-3-Isopropylmalate <=> 2-Isopropylmaleate + H2O (R04001, EC 4.2.1.33). Catalysed by 3-isopropylmalate/(R)-2-methylmalate dehydratase large subunit: leuC; 3-isopropylmalate/(R)-2-methylmalate dehydratase small subunit: leuD.
3) (2R,3S)-3-Isopropylmalate <=> 4-Methyl-2-oxopentanoate. (2R,3S)-3-Isopropylmalate + NAD+ <=> (2S)-2-Isopropyl-3-oxosuccinate + NADH + H+ (R04426, EC 1.1.1.85). Catalysed by 3-isopropylmalate dehydrogenase: leuB (HHA33_23895). Then: 4-Methyl-2-oxopentanoate + CO2 <=> (2S)-2-Isopropyl-3-oxosuccinate (R01652). Non-enzymatic.

[Fatty acid biosynthesis, initiation (module M00082, complete in this genome)]
1) Acetyl-CoA <=> Malonyl-CoA. ATP + Acetyl-CoA + HCO3- <=> ADP + Orthophosphate + Malonyl-CoA (R00742, EC 6.4.1.2). Catalysed by acetyl-CoA carboxylase, biotin carboxylase subunit: accC (HHA33_04825); acetyl-CoA carboxylase carboxyl transferase subunit alpha: accA (HHA33_23390); acetyl-CoA carboxylase carboxyl transferase subunit beta: accD (HHA33_09840); acetyl-CoA carboxylase biotin carboxyl carrier protein: accB (HHA33_04830), accB (HHA33_21030).
2) Malonyl-CoA <=> Malonyl-[acyl-carrier protein]. Malonyl-CoA + Acyl-carrier protein <=> CoA + Malonyl-[acyl-carrier protein] (R01626, EC 2.3.1.39). Catalysed by [acyl-carrier-protein] S-malonyltransferase: fabD (HHA33_12185).
3) From the substrate of step 1: Acetyl-CoA <=> Acetyl-[acyl-carrier protein]. Reaction R01624. No gene is listed for this step.
4) Acetyl-[acyl-carrier protein] + Malonyl-[acyl-carrier protein] <=> Acetoacetyl-[acp]. Reaction R04355 (HHA33_06850, fabB, HHA33_06835, fabF), as in step 1 of module M00083.
* Alternative to steps 3-4: Acetyl-CoA + Malonyl-[acyl-carrier protein] <=> Acetoacetyl-[acp]. Acetyl-CoA + Malonyl-[acyl-carrier protein] <=> Acetoacetyl-[acp] + CoA + CO2 (R10707, EC 2.3.1.180). Catalysed by 3-oxoacyl-[acyl-carrier-protein] synthase III: HHA33_12180.

[Pyruvate oxidation, pyruvate => acetyl-CoA (module M00307, complete in this genome)]
1) Pyruvate + Thiamin diphosphate => 2-(alpha-Hydroxyethyl)thiamine diphosphate. Pyruvate + Thiamin diphosphate <=> 2-(alpha-Hydroxyethyl)thiamine diphosphate + CO2 (R00014, EC 1.2.4.1, 2.2.1.6). Catalysed by pyruvate dehydrogenase E1 component: aceE (HHA33_23695); acetolactate synthase I/II/III large subunit: HHA33_01350, ilvB, alsS, ilvI; acetolactate synthase I/III small subunit: ilvN; acetolactate synthase II small subunit: ilvM.
2) 2-(alpha-Hydroxyethyl)thiamine diphosphate + Enzyme N6-(lipoyl)lysine <=> [Dihydrolipoyllysine-residue acetyltransferase] S-acetyldihydrolipoyllysine + Thiamin diphosphate (R03270, EC 1.2.4.1). Catalysed by pyruvate dehydrogenase E1 component: aceE.
3) [Dihydrolipoyllysine-residue acetyltransferase] S-acetyldihydrolipoyllysine => Acetyl-CoA + Enzyme N6-(dihydrolipoyl)lysine. Acetyl-CoA + Enzyme N6-(dihydrolipoyl)lysine <=> CoA + [Dihydrolipoyllysine-residue acetyltransferase] S-acetyldihydrolipoyllysine (R02569, EC 2.3.1.12). Catalysed by pyruvate dehydrogenase E2 component (dihydrolipoyllysine-residue acetyltransferase): aceF (HHA33_23690).
* Alternative to steps 1-3: Pyruvate <=> Acetyl-CoA. Pyruvate + CoA + NAD+ <=> Acetyl-CoA + CO2 + NADH + H+ (R00209, EC 1.2.1.104). Catalysed by pyruvate dehydrogenase E1 component: aceE; dihydrolipoyl dehydrogenase: lpdA; pyruvate dehydrogenase E2 component (dihydrolipoyllysine-residue acetyltransferase): aceF. Alternatively: 2 Reduced ferredoxin + Acetyl-CoA + CO2 + 2 H+ <=> 2 Oxidized ferredoxin + Pyruvate + CoA (R01196, EC 1.2.7.1). Catalysed by pyruvate-ferredoxin/flavodoxin oxidoreductase: nifJ (HHA33_14590), nifJ (HHA33_15695). Alternatively: Pyruvate + CoA + Oxidized flavodoxin <=> Acetyl-CoA + CO2 + Reduced flavodoxin (R10866, EC 1.2.8.1). Catalysed by pyruvate-ferredoxin/flavodoxin oxidoreductase: nifJ.
4) Enzyme N6-(dihydrolipoyl)lysine <=> Enzyme N6-(lipoyl)lysine. Reaction R07618 (lpdA), as in step 6 of module M00009.

[dTDP-L-Rha biosynthesis, Glc-1P => dTDP-L-Rha (module M00793, complete in this genome)]
1) D-Glucose 1-phosphate <=> dTDP-glucose. dTTP + D-Glucose 1-phosphate <=> Diphosphate + dTDP-glucose (R02328, EC 2.7.7.24). Catalysed by glucose-1-phosphate thymidylyltransferase: rfbA (HHA33_11020).
2) dTDP-glucose <=> dTDP-4-oxo-6-deoxy-D-glucose. dTDP-glucose <=> dTDP-4-oxo-6-deoxy-D-glucose + H2O (R06513, EC 4.2.1.46). Catalysed by dTDP-glucose 4,6-dehydratase: rfbB (HHA33_11015).
3) dTDP-4-oxo-6-deoxy-D-glucose <=> dTDP-4-dehydro-beta-L-rhamnose (R06514, EC 5.1.3.13). Catalysed by dTDP-4-dehydrorhamnose 3,5-epimerase: rfbC (HHA33_11035).
4) dTDP-4-dehydro-beta-L-rhamnose <=> dTDP-L-rhamnose. dTDP-L-rhamnose + NADP+ <=> dTDP-4-dehydro-beta-L-rhamnose + NADPH + H+ (R02777, EC 1.1.1.133). Catalysed by dTDP-4-dehydrorhamnose reductase: rfbD (HHA33_11025).

[Lipoic acid biosynthesis, plants and bacteria, octanoyl-ACP => dihydrolipoyl-E2/H (module M00881, complete in this genome)]
1) Octanoyl-[acp] <=> [Lipoyl-carrier protein E2]-N6-octanoyl-L-lysine. Octanoyl-[acp] + Lipoyl-carrier protein E2 <=> [Lipoyl-carrier protein E2]-N6-octanoyl-L-lysine + Acyl-carrier protein (R12427, EC 2.3.1.181). Catalysed by lipoyl(octanoyl) transferase: lipB (HHA33_20485).
2) [Lipoyl-carrier protein E2]-N6-octanoyl-L-lysine <=> Enzyme N6-(dihydrolipoyl)lysine. [Lipoyl-carrier protein E2]-N6-octanoyl-L-lysine + [Fe-S] cluster scaffold protein carrying a [4Fe-4S]2+ cluster + 2 S-Adenosyl-L-methionine + 2 Reduced [2Fe-2S] ferredoxin + 8 H+ <=> Enzyme N6-(dihydrolipoyl)lysine + [Fe-S] cluster scaffold protein + 2 Hydrogen sulfide + 4 Fe2+ + 2 L-Methionine + 2 5'-Deoxyadenosine + 2 Oxidized [2Fe-2S] ferredoxin (R12423, EC 2.8.1.8). Catalysed by lipoyl synthase: lipA (HHA33_20495).
3) From the substrate of step 1: Octanoyl-[acp] <=> [Glycine cleavage system H]-N6-octanoyl-L-lysine. Octanoyl-[acp] + Glycine cleavage system H <=> [Glycine cleavage system H]-N6-octanoyl-L-lysine + Acyl-carrier protein (R12428, EC 2.3.1.181). Catalysed by lipoyl(octanoyl) transferase: lipB.
4) [Glycine cleavage system H]-N6-octanoyl-L-lysine <=> Dihydrolipoylprotein. [Glycine cleavage system H]-N6-octanoyl-L-lysine + [Fe-S] cluster scaffold protein carrying a [4Fe-4S]2+ cluster + 2 S-Adenosyl-L-methionine + 2 Reduced [2Fe-2S] ferredoxin + 8 H+ <=> Dihydrolipoylprotein + [Fe-S] cluster scaffold protein + 2 Hydrogen sulfide + 4 Fe2+ + 2 L-Methionine + 2 5'-Deoxyadenosine + 2 Oxidized [2Fe-2S] ferredoxin (R12424, EC 2.8.1.8). Catalysed by lipoyl synthase: lipA.

[Thiamine salvage pathway, HMP/HET => TMP (module M00899, complete in this genome)]
1) 5-(2-Hydroxyethyl)-4-methylthiazole <=> 4-Methyl-5-(2-phosphooxyethyl)thiazole. ATP + 5-(2-Hydroxyethyl)-4-methylthiazole <=> ADP + 4-Methyl-5-(2-phosphooxyethyl)thiazole (R04448, EC 2.7.1.50). Catalysed by hydroxyethylthiazole kinase: thiM (HHA33_10810).
2) New starting compound: 4-Amino-5-hydroxymethyl-2-methylpyrimidine <=> 4-Amino-2-methyl-5-(phosphooxymethyl)pyrimidine. ATP + 4-Amino-5-hydroxymethyl-2-methylpyrimidine <=> ADP + 4-Amino-2-methyl-5-(phosphooxymethyl)pyrimidine (R03471, EC 2.7.1.49). Catalysed by hydroxymethylpyrimidine/phosphomethylpyrimidine kinase: thiD.
3) 4-Amino-2-methyl-5-(phosphooxymethyl)pyrimidine <=> 4-Amino-5-hydroxymethyl-2-methylpyrimidine diphosphate. Reaction R04509 (thiD), as in step 7 of module M00127.
4) 4-Amino-5-hydroxymethyl-2-methylpyrimidine diphosphate + 4-Methyl-5-(2-phosphooxyethyl)thiazole <=> Thiamin monophosphate. 4-Amino-5-hydroxymethyl-2-methylpyrimidine diphosphate + 4-Methyl-5-(2-phosphooxyethyl)thiazole <=> Diphosphate + Thiamin monophosphate (R03223, EC 2.5.1.3). Catalysed by thiamine-phosphate pyrophosphorylase: thiE.

[dTDP-D-Fuc4NAc biosynthesis, Glc-1P => dTDP-D-Fuc4NAc (module M01025, complete in this genome)]
1) D-Glucose 1-phosphate <=> dTDP-glucose. Reaction R02328 (rfbA), as in step 1 of module M00793.
2) dTDP-glucose <=> dTDP-4-oxo-6-deoxy-D-glucose. Reaction R06513 (rfbB), as in step 2 of module M00793.
3) dTDP-4-oxo-6-deoxy-D-glucose <=> dTDP-4-amino-4,6-dideoxy-D-galactose. dTDP-4-amino-4,6-dideoxy-D-galactose + 2-Oxoglutarate <=> dTDP-4-oxo-6-deoxy-D-glucose + L-Glutamate (R04438, EC 2.6.1.59). Catalysed by dTDP-4-amino-4,6-dideoxygalactose transaminase: rffA (HHA33_01235).
4) dTDP-4-amino-4,6-dideoxy-D-galactose <=> dTDP-4-acetamido-4,6-dideoxy-alpha-D-galactose. Acetyl-CoA + dTDP-4-amino-4,6-dideoxy-D-galactose <=> CoA + dTDP-4-acetamido-4,6-dideoxy-alpha-D-galactose (R10142, EC 2.3.1.210). Catalysed by dTDP-4-amino-4,6-dideoxy-D-galactose acyltransferase: rffC (HHA33_01240).

[Serine biosynthesis, glycerate-3P => serine (module M00020, complete in this genome)]
1) 3-Phospho-D-glycerate <=> 3-Phosphonooxypyruvate. 3-Phospho-D-glycerate + NAD+ <=> 3-Phosphonooxypyruvate + NADH + H+ (R01513, EC 1.1.1.95). Catalysed by D-3-phosphoglycerate dehydrogenase / 2-oxoglutarate reductase: HHA33_03735, serA (HHA33_06650).
2) 3-Phosphonooxypyruvate <=> O-Phospho-L-serine. O-Phospho-L-serine + 2-Oxoglutarate <=> 3-Phosphonooxypyruvate + L-Glutamate (R04173, EC 2.6.1.52). Catalysed by phosphoserine aminotransferase: HHA33_06165, serC.
3) O-Phospho-L-serine <=> L-Serine. O-Phospho-L-serine + H2O <=> L-Serine + Orthophosphate (R00582, EC 3.1.3.3). Catalysed by phosphoserine phosphatase: serB (HHA33_24405).

[Phenylalanine biosynthesis, chorismate => phenylpyruvate => phenylalanine (module M00024, complete in this genome)]
1) Chorismate <=> Prephenate (R01715, EC 5.4.99.5). Catalysed by chorismate mutase / prephenate dehydratase: pheA (HHA33_08180); chorismate mutase / prephenate dehydrogenase: tyrA (HHA33_08170).
2) Prephenate <=> Phenylpyruvate. Prephenate <=> Phenylpyruvate + H2O + CO2 (R01373, EC 4.2.1.51). Catalysed by chorismate mutase / prephenate dehydratase: pheA.
3) Phenylpyruvate <=> L-Phenylalanine. L-Phenylalanine + 2-Oxoglutarate <=> Phenylpyruvate + L-Glutamate (R00694, EC 2.6.1.1, 2.6.1.57, 2.6.1.9). Catalysed by aspartate aminotransferase: HHA33_18995; histidinol-phosphate aminotransferase: hisC; aromatic-amino-acid transaminase: tyrB, HHA33_05555.

[Tyrosine biosynthesis, chorismate => HPP => tyrosine (module M00025, complete in this genome)]
1) Chorismate <=> Prephenate. Reaction R01715 (pheA, tyrA), as in step 1 of module M00024.
2) Prephenate <=> 3-(4-Hydroxyphenyl)pyruvate. Prephenate + NAD+ <=> 3-(4-Hydroxyphenyl)pyruvate + CO2 + NADH + H+ (R01728, EC 1.3.1.12). Catalysed by chorismate mutase / prephenate dehydrogenase: tyrA.
3) 3-(4-Hydroxyphenyl)pyruvate <=> L-Tyrosine. L-Tyrosine + 2-Oxoglutarate <=> 3-(4-Hydroxyphenyl)pyruvate + L-Glutamate (R00734, EC 2.6.1.1, 2.6.1.57, 2.6.1.9). Catalysed by aspartate aminotransferase: HHA33_18995; histidinol-phosphate aminotransferase: hisC; aromatic-amino-acid transaminase: tyrB, HHA33_05555.

[Proline biosynthesis, glutamate => proline (module M00015, complete in this genome)]
1) L-Glutamate <=> L-Glutamyl 5-phosphate. ATP + L-Glutamate <=> ADP + L-Glutamyl 5-phosphate (R00239, EC 2.7.2.11). Catalysed by glutamate 5-kinase: proB (HHA33_22940).
2) L-Glutamyl 5-phosphate <=> L-Glutamate 5-semialdehyde. L-Glutamate 5-semialdehyde + Orthophosphate + NADP+ <=> L-Glutamyl 5-phosphate + NADPH + H+ (R03313, EC 1.2.1.41). Catalysed by glutamate-5-semialdehyde dehydrogenase: proA (HHA33_22935).
3) L-Glutamate 5-semialdehyde <=> (S)-1-Pyrroline-5-carboxylate. L-Glutamate 5-semialdehyde <=> (S)-1-Pyrroline-5-carboxylate + H2O (R03314). Non-enzymatic.
4) (S)-1-Pyrroline-5-carboxylate <=> L-Proline. L-Proline + NADP+ <=> (S)-1-Pyrroline-5-carboxylate + NADPH + H+ (R01251, EC 1.5.1.2). Catalysed by pyrroline-5-carboxylate reductase: HHA33_18725, proC (HHA33_22440).

[UDP-Glc biosynthesis, Glc => UDP-Glc (module M00549, complete in this genome)]
1) alpha-D-Glucose <=> alpha-D-Glucose 6-phosphate. Reaction R01786 (glk), as in step 1 of module M00001.
2) alpha-D-Glucose 6-phosphate <=> D-Glucose 1-phosphate. D-Glucose 1-phosphate <=> alpha-D-Glucose 6-phosphate (R00959, EC 5.4.2.2). Catalysed by phosphoglucomutase: pgm (HHA33_20245).
3) D-Glucose 1-phosphate <=> UDP-glucose. UTP + D-Glucose 1-phosphate <=> Diphosphate + UDP-glucose (R00289, EC 2.7.7.9). Catalysed by UTP--glucose-1-phosphate uridylyltransferase: galU (HHA33_06985), galF (HHA33_11010), galU (HHA33_16250).

[Assimilatory nitrate reduction, nitrate => ammonia (module M00531, complete in this genome)]
1) Nitrate <=> Nitrite. Nitrite + Acceptor + H2O <=> Nitrate + Reduced acceptor (R00798, EC 1.7.99.-). Catalysed by nitrate reductase / nitrite oxidoreductase, alpha subunit: HHA33_16315; nitrate reductase / nitrite oxidoreductase, beta subunit: narH (HHA33_16310); assimilatory nitrate reductase catalytic subunit: HHA33_16345; nitrate reductase gamma subunit: narI (HHA33_16300).
2) Nitrite <=> Ammonia. Ammonia + 3 NAD+ + 2 H2O <=> Nitrite + 3 NADH + 3 H+ (R00787, EC 1.7.1.15, 1.7.1.4). Catalysed by nitrite reductase [NAD(P)H]: nirD (HHA33_16350); nitrite reductase (NADH) large subunit: HHA33_04305; nitrite reductase (NADH) small subunit: nirD (HHA33_04300). Alternatively: Ammonia + 3 NADP+ + 2 H2O <=> Nitrite + 3 NADPH + 3 H+ (R00789, EC 1.7.1.4). Catalysed by nitrite reductase [NAD(P)H]: nirD.

[Phosphatidylethanolamine (PE) biosynthesis, PA => PS => PE (module M00093, complete in this genome)]
1) Phosphatidate <=> CDP-diacylglycerol. CTP + Phosphatidate <=> Diphosphate + CDP-diacylglycerol (R01799, EC 2.7.7.41). Catalysed by phosphatidate cytidylyltransferase: cdsA (HHA33_23440).
2) CDP-diacylglycerol <=> Phosphatidylserine. CDP-diacylglycerol + L-Serine <=> CMP + Phosphatidylserine (R01800, EC 2.7.8.8). Catalysed by CDP-diacylglycerol---serine O-phosphatidyltransferase: pssA (HHA33_08250).
3) Phosphatidylserine <=> Phosphatidylethanolamine. Phosphatidylserine <=> Phosphatidylethanolamine + CO2 (R02055, EC 4.1.1.65). Catalysed by phosphatidylserine decarboxylase: psd (HHA33_00020).

[Arginine biosynthesis, ornithine => arginine (module M00844, complete in this genome)]
1) Carbamoyl phosphate + L-Ornithine <=> L-Citrulline. Carbamoyl phosphate + L-Ornithine <=> Orthophosphate + L-Citrulline (R01398, EC 2.1.3.3). Catalysed by ornithine carbamoyltransferase: argF (HHA33_25090).
2) L-Citrulline + L-Aspartate <=> N-(L-Arginino)succinate. ATP + L-Citrulline + L-Aspartate <=> AMP + Diphosphate + N-(L-Arginino)succinate (R01954, EC 6.3.4.5). Catalysed by argininosuccinate synthase: argG (HHA33_05240).
3) N-(L-Arginino)succinate <=> L-Arginine + Fumarate. N-(L-Arginino)succinate <=> Fumarate + L-Arginine (R01086, EC 4.3.2.1). Catalysed by argininosuccinate lyase: argH (HHA33_01445).

[GDP-Man biosynthesis, Fru-6P => GDP-Man (module M01000, complete in this genome)]
1) D-Fructose 6-phosphate <=> D-Mannose 6-phosphate. D-Mannose 6-phosphate <=> D-Fructose 6-phosphate (R00772, EC 5.3.1.8). Catalysed by mannose-6-phosphate isomerase: manA (HHA33_09580), manA (HHA33_13320).
2) D-Mannose 6-phosphate <=> D-Mannose 1-phosphate (R01818, EC 5.4.2.8). Catalysed by phosphomannomutase: cpsG (HHA33_10980).
3) D-Mannose 1-phosphate <=> GDP-mannose. GTP + D-Mannose 1-phosphate <=> Diphosphate + GDP-mannose (R00885, EC 2.7.7.13). Catalysed by mannose-1-phosphate guanylyltransferase: cpsB (HHA33_10975).

[Cysteine biosynthesis, serine => cysteine (module M00021, complete in this genome)]
1) L-Serine <=> O-Acetyl-L-serine. L-Serine + Acetyl-CoA <=> O-Acetyl-L-serine + CoA (R00586, EC 2.3.1.30). Catalysed by serine O-acetyltransferase: cysE (HHA33_02890).
2) O-Acetyl-L-serine + Hydrogen sulfide <=> L-Cysteine. O-Acetyl-L-serine + Hydrogen sulfide <=> L-Cysteine + Acetate (R00897, EC 2.5.1.47). Catalysed by cysteine synthase: cysK (HHA33_09290), HHA33_22110.

[C10-C20 isoprenoid biosynthesis, bacteria (module M00364, complete in this genome)]
1) Dimethylallyl diphosphate + Isopentenyl diphosphate <=> Geranyl diphosphate. Dimethylallyl diphosphate + Isopentenyl diphosphate <=> Diphosphate + Geranyl diphosphate (R01658, EC 2.5.1.1). Catalysed by farnesyl diphosphate synthase: ispA (HHA33_22255).
2) Geranyl diphosphate + Isopentenyl diphosphate <=> trans,trans-Farnesyl diphosphate. Geranyl diphosphate + Isopentenyl diphosphate <=> Diphosphate + trans,trans-Farnesyl diphosphate (R02003, EC 2.5.1.10). Catalysed by farnesyl diphosphate synthase: ispA.
3) trans,trans-Farnesyl diphosphate + Isopentenyl diphosphate <=> Geranylgeranyl diphosphate. Reaction R02061. No gene is listed for this step.

[Cysteine biosynthesis, homocysteine + serine => cysteine (module M00338, complete in this genome)]
1) L-Serine + L-Homocysteine <=> L-Cystathionine. L-Serine + L-Homocysteine <=> L-Cystathionine + H2O (R01290, EC 4.2.1.22). Catalysed by cystathionine beta-synthase: HHA33_07040.
2) L-Cystathionine <=> L-Cysteine. L-Cystathionine + H2O <=> L-Cysteine + Ammonia + 2-Oxobutanoate (R01001, EC 4.4.1.1). Catalysed by cystathionine gamma-lyase: HHA33_07035.

[Glutathione biosynthesis, glutamate => glutathione (module M00118, complete in this genome)]
1) L-Glutamate <=> gamma-L-Glutamyl-L-cysteine. ATP + L-Glutamate + L-Cysteine <=> ADP + Orthophosphate + gamma-L-Glutamyl-L-cysteine (R00894, EC 6.3.2.2). Catalysed by glutamate---cysteine ligase: gshA (HHA33_07865); glutamate---cysteine ligase / carboxylate-amine ligase: HHA33_20905.
2) gamma-L-Glutamyl-L-cysteine <=> Glutathione. ATP + gamma-L-Glutamyl-L-cysteine + Glycine <=> ADP + Orthophosphate + Glutathione (R00497, EC 6.3.2.3). Catalysed by glutathione synthase: gshB (HHA33_06510).

[Phosphate acetyltransferase-acetate kinase pathway, acetyl-CoA => acetate (module M00579, complete in this genome)]
1) Acetyl-CoA <=> Acetyl phosphate. Acetyl-CoA + Orthophosphate <=> CoA + Acetyl phosphate (R00230, EC 2.3.1.8). Catalysed by phosphate acetyltransferase: pta (HHA33_09965).
2) Acetyl phosphate <=> Acetate. ATP + Acetate <=> ADP + Acetyl phosphate (R00315, EC 2.7.2.1). Catalysed by acetate kinase: ackA (HHA33_09970).

[Glycogen degradation, glycogen => glucose-6P (module M00855, complete in this genome)]
1) Starch <=> D-Glucose 1-phosphate. Starch + Orthophosphate <=> Amylose + D-Glucose 1-phosphate (R02111, EC 2.4.1.1). Catalysed by glycogen phosphorylase: glgP (HHA33_04065), malP (HHA33_04100); 4-alpha-glucanotransferase: malQ (HHA33_04105); glycogen debranching enzyme: glgX (HHA33_04050).
2) D-Glucose 1-phosphate <=> D-Glucose 6-phosphate (R08639, EC 5.4.2.2). Catalysed by phosphoglucomutase: pgm.

[Proline degradation, proline => glutamate (module M00970, complete in this genome)]
1) L-Proline <=> (S)-1-Pyrroline-5-carboxylate. L-Proline + Quinone <=> (S)-1-Pyrroline-5-carboxylate + Hydroquinone (R01253, EC 1.5.5.2). Catalysed by RHH-type transcriptional regulator, proline utilization regulon repressor / proline dehydrogenase / delta 1-pyrroline-5-carboxylate dehydrogenase: putA (HHA33_18585).
2) (S)-1-Pyrroline-5-carboxylate <=> L-Glutamate 5-semialdehyde. L-Glutamate 5-semialdehyde <=> (S)-1-Pyrroline-5-carboxylate + H2O (R03314). Non-enzymatic.
3) L-Glutamate 5-semialdehyde <=> L-Glutamate. L-Glutamate 5-semialdehyde + NADP+ + H2O <=> L-Glutamate + NADPH + H+ (R13148, EC 1.2.1.88). Catalysed by RHH-type transcriptional regulator, proline utilization regulon repressor / proline dehydrogenase / delta 1-pyrroline-5-carboxylate dehydrogenase: putA.

[GDP-L-Fuc biosynthesis, GDP-Man => GDP-L-Fuc (module M01016, complete in this genome)]
1) GDP-mannose <=> GDP-4-dehydro-6-deoxy-D-mannose. GDP-mannose <=> GDP-4-dehydro-6-deoxy-D-mannose + H2O (R00888, EC 4.2.1.47). Catalysed by GDPmannose 4,6-dehydratase: gmd (HHA33_10955).
2) GDP-4-dehydro-6-deoxy-D-mannose <=> GDP-L-fucose. GDP-L-fucose + NADP+ <=> GDP-4-dehydro-6-deoxy-D-mannose + NADPH + H+ (R05692, EC 1.1.1.271). Catalysed by GDP-L-fucose synthase: HHA33_10960.

[UDP-ManNAcA biosynthesis, UDP-GlcNAc => UDP-ManNAcA (module M01014, complete in this genome)]
1) UDP-N-acetyl-alpha-D-glucosamine <=> UDP-N-acetyl-D-mannosamine (R00420, EC 5.1.3.14). Catalysed by UDP-N-acetylglucosamine 2-epimerase (non-hydrolysing): wecB (HHA33_01250).
2) UDP-N-acetyl-D-mannosamine <=> UDP-N-acetyl-D-mannosaminouronate. UDP-N-acetyl-D-mannosamine + 2 NAD+ + H2O <=> UDP-N-acetyl-D-mannosaminouronate + 2 NADH + 2 H+ (R03317, EC 1.1.1.336). Catalysed by UDP-N-acetyl-D-mannosaminuronic acid dehydrogenase: wecC (HHA33_01245).

[Cobalamin biosynthesis, anaerobic, uroporphyrinogen III => sirohydrochlorin => cobyrinate a,c-diamide (module M00924, partly present)]
1) Uroporphyrinogen III <=> Precorrin 2. Reaction R03194 (cobA, hemX), as in step 6 of module M00846.
2) Precorrin 2 <=> Sirohydrochlorin. Reaction R03947 (cobA), as in step 7 of module M00846.
3) Sirohydrochlorin <=> Cobalt-sirohydrochlorin. Sirohydrochlorin + Cobalt ion <=> Cobalt-sirohydrochlorin + 2 H+ (R05807, EC 4.99.1.3). Catalysed by sirohydrochlorin cobaltochelatase: HHA33_11340.
4) Cobalt-sirohydrochlorin <=> Cobalt-factor III. Cobalt-sirohydrochlorin + S-Adenosyl-L-methionine <=> Cobalt-factor III + S-Adenosyl-L-homocysteine (R05808, EC 2.1.1.151). Catalysed by precorrin-2/cobalt-factor-2 C20-methyltransferase: HHA33_11345.
5) Cobalt-factor III <=> Cobalt-precorrin 4. S-Adenosyl-L-methionine + Cobalt-factor III + Reduced acceptor <=> S-Adenosyl-L-homocysteine + Cobalt-precorrin 4 + Acceptor (R11580, EC 2.1.1.272). Catalysed by precorrin-3B C17-methyltransferase / cobalt-factor III methyltransferase: HHA33_11330.
6) Cobalt-precorrin 4 <=> Cobalt-precorrin 5A. Cobalt-precorrin 4 + S-Adenosyl-L-methionine <=> Cobalt-precorrin 5A + S-Adenosyl-L-homocysteine (R05810, EC 2.1.1.271). Catalysed by precorrin-4/cobalt-precorrin-4 C11-methyltransferase: HHA33_11320.
7) Cobalt-precorrin 5A <=> Cobalt-precorrin 5B. Cobalt-precorrin 5A + H2O <=> Cobalt-precorrin 5B + Acetaldehyde (R07772, EC 3.7.1.12). Catalysed by cobalt-precorrin 5A hydrolase: cbiG (HHA33_11325).
8) Cobalt-precorrin 5B <=> Cobalt-precorrin 6. Cobalt-precorrin 5B + S-Adenosyl-L-methionine <=> Cobalt-precorrin 6 + S-Adenosyl-L-homocysteine (R07773, EC 2.1.1.195). Catalysed by cobalt-precorrin-5B (C1)-methyltransferase: HHA33_11305.
9) Cobalt-precorrin 6 <=> Cobalt-dihydro-precorrin 6. Cobalt-precorrin 6 + NADH + H+ <=> Cobalt-dihydro-precorrin 6 + NAD+ (R05812, EC 1.3.1.106). Catalysed by precorrin-6A/cobalt-precorrin-6A reductase: HHA33_11335.
10) Cobalt-dihydro-precorrin 6 <=> Cobalt-precorrin 7. Cobalt-dihydro-precorrin 6 + S-Adenosyl-L-methionine <=> Cobalt-precorrin 7 + S-Adenosyl-L-homocysteine + CO2 (R07774, EC 2.1.1.196). Catalysed by cobalt-precorrin-6B (C15)-methyltransferase: HHA33_11315.
11) Cobalt-precorrin 7 <=> Cobalt-precorrin 8. Cobalt-precorrin 7 + S-Adenosyl-L-methionine <=> Cobalt-precorrin 8 + S-Adenosyl-L-homocysteine (R07775, EC 2.1.1.289). Catalysed by cobalt-precorrin-7 (C5)-methyltransferase: HHA33_11310.
12) Cobalt-precorrin 8 <=> Cobyrinate (R05814, EC 5.4.99.60). Catalysed by precorrin-8X/cobalt-precorrin-8 methylmutase: HHA33_11300.
13) Cobyrinate <=> Cob(II)yrinate a,c diamide. Cobyrinate + 2 L-Glutamine + 2 ATP + 2 H2O <=> Cob(II)yrinate a,c diamide + 2 L-Glutamate + 2 ADP + 2 Orthophosphate (R05815, EC 6.3.5.11). Catalysed by cobyrinic acid a,c-diamide synthase: HHA33_11290.

[Reductive citrate cycle (Arnon-Buchanan cycle) (module M00173, partly present)]
1) Acetyl-CoA <=> Pyruvate. Reaction R01196 (nifJ), as in the alternative to steps 1-3 of module M00307. Alternatively: Reaction R10866 (nifJ), as in the alternative to steps 1-3 of module M00307.
2) Pyruvate <=> Phosphoenolpyruvate. ATP + Pyruvate + H2O <=> AMP + Phosphoenolpyruvate + Orthophosphate (R00199, EC 2.7.9.2). Catalysed by pyruvate, water dikinase: ppsA (HHA33_12955).
3) Phosphoenolpyruvate <=> Oxaloacetate. Orthophosphate + Oxaloacetate <=> H2O + Phosphoenolpyruvate + CO2 (R00345, EC 4.1.1.31). Catalysed by phosphoenolpyruvate carboxylase: ppc (HHA33_01465).
4) Oxaloacetate <=> (S)-Malate. Reaction R00342 (mdh), as in step 10 of module M00009.
5) (S)-Malate <=> Fumarate. Reaction R01082 (fumD, HHA33_13325, HHA33_17075, fumC), as in step 9 of module M00009.
6) Fumarate <=> Succinate. Reaction R02164 (HHA33_05010, sdhA, sdhB, sdhC, sdhD, frdA, HHA33_00040, frdC, frdD), as in step 8 of module M00009. Alternatively: Succinate + NAD+ <=> Fumarate + NADH + H+ (R00402, EC 1.3.1.6). Catalysed by fumarate reductase (NADH): HHA33_17065.
7) Succinate <=> Succinyl-CoA. Reaction R00405 (sucD, sucC), as in step 7 of module M00009.
8) Succinyl-CoA <=> 2-Oxoglutarate. Reaction R01197. No gene is listed for this step.
9) 2-Oxoglutarate <=> Isocitrate. Reaction R00267 (icd), as in step 3 of module M00009.
10) Isocitrate <=> cis-Aconitate. Reaction R01900 (acnA, acnB), as in step 2 of module M00009.
11) cis-Aconitate <=> Citrate. Reaction R01325 (acnA, acnB), as in step 2 of module M00009.
12) Citrate <=> (3S)-Citryl-CoA. Reaction R01322. No gene is listed for this step.
13) (3S)-Citryl-CoA <=> Oxaloacetate + Acetyl-CoA. Reaction R00354. No gene is listed for this step.

[Reductive pentose phosphate cycle (Calvin cycle) (module M00165, partly present)]
1) CO2 + D-Ribulose 1,5-bisphosphate <=> 3-Phospho-D-glycerate. Reaction R00024. No gene is listed for this step.
2) 3-Phospho-D-glycerate <=> 3-Phospho-D-glyceroyl phosphate. Reaction R01512 (pgk), as in step 7 of module M00001.
3) 3-Phospho-D-glyceroyl phosphate <=> D-Glyceraldehyde 3-phosphate. Reaction R01061 (gapA, gap), as in step 6 of module M00001.
4) D-Glyceraldehyde 3-phosphate <=> Glycerone phosphate. Reaction R01015 (tpiA), as in step 5 of module M00001.
5) D-Glyceraldehyde 3-phosphate + Glycerone phosphate <=> D-Fructose 1,6-bisphosphate. Reaction R01068 (HHA33_00245, HHA33_01840, HHA33_02650, HHA33_02655, fbaA, fbaB), as in step 4 of module M00001.
6) D-Fructose 1,6-bisphosphate <=> D-Fructose 6-phosphate. Reaction R00762 (glpX, fbp), as in step 8 of module M00003.
7) D-Fructose 6-phosphate + D-Glyceraldehyde 3-phosphate <=> D-Erythrose 4-phosphate + D-Xylulose 5-phosphate. Reaction R01067 (tkt, HHA33_20820, HHA33_20825), as in step 8 of module M00004.
8) D-Erythrose 4-phosphate + Glycerone phosphate <=> Sedoheptulose 1,7-bisphosphate. Sedoheptulose 1,7-bisphosphate <=> Glycerone phosphate + D-Erythrose 4-phosphate (R01829, EC 4.1.2.13). Catalysed by fructose-bisphosphate aldolase, class II: HHA33_00245, HHA33_01840, HHA33_02650, HHA33_02655, fbaA; fructose-bisphosphate aldolase, class I: fbaB.
9) From the product of step 7: D-Erythrose 4-phosphate + D-Fructose 6-phosphate <=> Sedoheptulose 7-phosphate + D-Glyceraldehyde 3-phosphate. Reaction R08575 (tal), as in step 7 of module M00004.
10) From the product of step 8: Sedoheptulose 1,7-bisphosphate <=> Sedoheptulose 7-phosphate. Reaction R01845. No gene is listed for this step.
11) Sedoheptulose 7-phosphate + D-Glyceraldehyde 3-phosphate <=> D-Ribose 5-phosphate + D-Xylulose 5-phosphate. Reaction R01641 (tkt, HHA33_20820, HHA33_20825), as in step 6 of module M00004.
12) D-Ribose 5-phosphate <=> D-Ribulose 5-phosphate. Reaction R01056 (rpiA), as in step 5 of module M00004.
13) From the product of step 11: D-Xylulose 5-phosphate <=> D-Ribulose 5-phosphate. Reaction R01529 (rpe), as in step 4 of module M00004.
14) D-Ribulose 5-phosphate <=> D-Ribulose 1,5-bisphosphate. ATP + D-Ribulose 5-phosphate <=> ADP + D-Ribulose 1,5-bisphosphate (R01523, EC 2.7.1.19). Catalysed by phosphoribulokinase: HHA33_04355.

[Cobalamin biosynthesis, aerobic, uroporphyrinogen III => precorrin 2 => cobyrinate a,c-diamide (module M00925, partly present)]
1) Uroporphyrinogen III <=> Precorrin 2. Reaction R03194 (cobA, hemX), as in step 6 of module M00846.
2) Precorrin 2 <=> Precorrin 3A. S-Adenosyl-L-methionine + Precorrin 2 <=> S-Adenosyl-L-homocysteine + Precorrin 3A + H+ (R03948, EC 2.1.1.130). Catalysed by precorrin-2/cobalt-factor-2 C20-methyltransferase: HHA33_11345.
3) Precorrin 3A <=> Precorrin 3B. Reaction R05217. No gene is listed for this step.
4) Precorrin 3B <=> Precorrin 4. S-Adenosyl-L-methionine + Precorrin 3B <=> S-Adenosyl-L-homocysteine + Precorrin 4 (R05180, EC 2.1.1.131). Catalysed by precorrin-3B C17-methyltransferase / cobalt-factor III methyltransferase: HHA33_11330.
5) Precorrin 4 <=> Precorrin 5. S-Adenosyl-L-methionine + Precorrin 4 <=> S-Adenosyl-L-homocysteine + Precorrin 5 (R05181, EC 2.1.1.133). Catalysed by precorrin-4/cobalt-precorrin-4 C11-methyltransferase: HHA33_11320.
6) Precorrin 5 <=> Precorrin 6X. Reaction R05219. No gene is listed for this step.
7) Precorrin 6X <=> Precorrin 6Y. Precorrin 6Y + NADP+ <=> Precorrin 6X + NADPH + H+ (R05150, EC 1.3.1.54). Catalysed by precorrin-6A/cobalt-precorrin-6A reductase: HHA33_11335.
8) Precorrin 6Y <=> Precorrin 8X. Reaction R05149. No gene is listed for this step.
9) Precorrin 8X <=> Hydrogenobyrinate (R05177, EC 5.4.99.61). Catalysed by precorrin-8X/cobalt-precorrin-8 methylmutase: HHA33_11300.
